Path2Models BMID000000142818: Valine, leucine and isoleucine biosynthesis
Organism: Chlamydia trachomatis serovar G (strain G/9768)
7 reactions and 2 genes.
The model assigns no subsystems; reactions are grouped by the KEGG pathway of their KEGG reaction, so a group may be only a fragment of its pathway. Arrows are two-way because the pipeline did not curate directions.

1. L-Valine:pyruvate aminotransferase (MNXR5342_i), EC 2.6.1.66
   3-methyl-2-oxobutanoate + L-alanine zwitterion ⇌ L-valine zwitterion + pyruvate  (intracellular)
   Genes: G9768_04095

2. L-Valine:NAD+ oxidoreductase(deaminating) (MNXR14818_i), EC 1.4.1.23, 1.4.1.9
   H(+) + NADH(2-) + NH4(+) + 3-methyl-2-oxobutanoate ⇌ L-valine zwitterion + H2O + NAD(+)  (intracellular)
   Genes: G9768_04095

3. L-leucine:NAD+ oxidoreductase (deaminating) (MNXR5732_i), EC 1.4.1.9
   H(+) + NADH(2-) + NH4(+) + 4-methyl-2-oxopentanoate ⇌ L-leucine zwitterion + H2O + NAD(+)  (intracellular)
   Genes: G9768_04095 or MetaCyc_GJU4_822_MONOMER

4. L-Leucine:2-oxoglutarate aminotransferase (MNXR31792_i), EC 2.6.1.42, 2.6.1.6, 2.6.1.67
   4-methyl-2-oxopentanoate + L-glutamate ⇌ L-leucine zwitterion + 2-oxoglutarate  (intracellular)
   Genes: G9768_04095

5. L-Valine:2-oxoglutarate aminotransferase (MNXR32586_i), EC 2.6.1.42, 2.6.1.6
   3-methyl-2-oxobutanoate + L-glutamate ⇌ L-valine zwitterion + 2-oxoglutarate  (intracellular)
   Genes: G9768_04095

6. L-Isoleucine:2-oxoglutarate aminotransferase (MNXR31743_i), EC 2.6.1.42, 2.6.1.67
   2-oxoglutarate + L-isoleucine zwitterion ⇌ (S)-3-methyl-2-oxovalerate + L-glutamate  (intracellular)
   Genes: G9768_04095

7. L-Isoleucine:NAD+ oxidoreductase(deaminating) (MNXR14982_i), EC 1.4.1.9
   H2O + L-isoleucine zwitterion + NAD(+) ⇌ H(+) + NADH(2-) + NH4(+) + (S)-3-methyl-2-oxovalerate  (intracellular)
   Genes: G9768_04095

Genes: G9768_04095, MetaCyc_GJU4_822_MONOMER